AGORA2 Blautia wexlerae AGR2146, a genome-scale metabolic model of Blautia wexlerae AGR2146: subsystems with one or two reactions

Carbon fixation pathways in prokaryotes
1. 3-Hydroxypropionyl-CoA hydro-lyase
   3-hydroxypropanoyl-CoA(4-) <-> H2O + acryloyl-CoA(4-)  (cytosol)
   Genes: G599_RS0117065

Butanoate metabolism
1. 4-Hydroxybutanoate:NAD+ oxidoreductase, EC 1.1.1.61
   4-Hydroxybutanoate + NAD+ <-> H+ + NADH + Succinic semialdehyde  (cytosol)
   Genes: G599_RS0103275

Fatty acid oxidation
1. Acetyl Coenzyme A Acp Transacylase, EC 2.3.1.38
   acyl carrier protein + Acetyl-CoA <-> Acetyl-ACP + CoA  (cytosol)
   Genes: unknown gene and G599_RS0107390
2. Malonyl Coenzyme A-Acp Transacylase, EC 2.3.1.85
   acyl carrier protein + Malonyl-CoA <-> CoA + Malonyl-[acyl-carrier protein]  (cytosol)
   Genes: G599_RS0107400

Glutathione metabolism
1. Alanyl Aminopeptidase (Cys-Gly), EC 3.4.11.1, 3.4.11.2, 3.4.11.23, 3.4.13.-, 3.4.13.18
   L-cysteinylglycine + H2O -> L-cysteine + Glycine  (cytosol)
   Genes: (G599_RS0101430 or G599_RS0100350) or G599_RS0106440 or G599_RS0100515
2. Gamma-glutamyltransferase, EC 2.3.2.2
   L-cysteinylglycine + L-glutamate -> Reduced glutathione + H2O  (cytosol)

Biotin metabolism
1. biotin-carboxyl-carrier-protein:carbon-dioxide ligase (ADP-forming)
   Holocarboxylase (biotin covalent bound to Lys residue of apoC) + ATP + Bicarbonate -> ADP + Carboxybiotin-carboxyl-carrier protein + H+ + phosphate  (cytosol)
   Genes: (G599_RS0112215 or G599_RS0110345) and (G599_RS0109080 or G599_RS0102650) and (G599_RS0102640 or G599_RS0109085) and unknown gene

Benzoate degradation
1. 4-carboxymuconolactone decarboxylase, EC 4.1.1.44
   2-Carboxy-2,5-dihydro-5-oxofuran-2-acetate + H+ -> 5-Oxo-4,5-dihydrofuran-2-acetate + CO2  (cytosol)
   Genes: G599_RS0100545

Methane metabolism
1. Coenzyme B:coenzyme M:methanophenazine oxidoreductase, EC 1.8.98.1
   CoM-S-S-CoB + Dihydromethanophenazine <-> Coenzyme B + Coenzyme M + Methanophenazine  (cytosol)
   Genes: G599_RS0111055 or G599_RS0111050 or G599_RS0111045

Nucleotide sugar metabolism
1. Glucose-1-Phosphate Thymidylyltransferase, EC 2.7.7.24
   dTTP + D-Glucose 1-phosphate + H+ -> dTDP-glucose(2-) + Diphosphate  (cytosol)
   Genes: G599_RS0109120 or G599_RS0111365 or G599_RS0114770
2. DTDPglucose 4, 6-Dehydratase, EC 4.2.1.46
   dTDP-glucose(2-) -> dTDP-4-dehydro-6-deoxy-alpha-D-glucose(2-) + H2O  (cytosol)
   Genes: G599_RS0114775 or G599_RS0111360 or G599_RS0109115

Lipopolysaccharide biosynthesis
1. Glucosyltransferase IV, reversible, EC 2.4.1.-
   phosphate + Sucrose <-> D-Fructose + D-Glucose 1-phosphate  (cytosol)
   Genes: G599_RS0102435
2. dTDP-4-dehydrorhamnose reductase, reversible, EC 1.1.1.133
   dTDP-4-dehydro-6-deoxy-L-mannose(2-) + H+ + NADPH <-> dTDP-L-rhamnose + NADP+  (cytosol)
   Genes: G599_RS0111355 or G599_RS0109110 or G599_RS0114780

tRNA Charging
1. glutamyl-tRNA reductase, EC 1.2.1.70
   L-Glutamyl-tRNA(Glu) + H+ + NADPH -> L-Glutamate 1-semialdehyde + NADP+ + tRNA (Glu)  (cytosol)
   Genes: G599_RS0103695
2. Glutamyl-tRNA synthetase, EC 6.1.1.17
   ATP + L-glutamate + tRNA (Glu) -> AMP + L-Glutamyl-tRNA(Glu) + Diphosphate  (cytosol)
   Genes: G599_RS0102630

Tetrahydrobiopterin metabolism
1. GTP Cyclohydrolase I, EC 3.5.4.16
   GTP + H2O -> 7,8-dihydroneopterin 3-triphosphate(4-) + Formate + H+  (cytosol)
   Genes: G599_RS0103445

Miscellaneous
1. Carboxylic Acid Dissociation, EC 4.2.1.1
   CO2 + H2O <-> H+ + Bicarbonate  (cytosol)

Squalene and cholesterol synthesis
1. Isopentenyl-Diphosphate D-Isomerase, EC 5.3.3.2
   Isopentenyl diphosphate <-> Dimethylallyl diphosphate  (cytosol)
   Genes: G599_RS0106955

Oxidative phosphorylation
1. Inorganic Diphosphatase, EC 3.6.1.1
   H2O + Diphosphate -> H+ + 2 phosphate  (cytosol)
   Genes: G599_RS0114440

Selenoamino acid metabolism
1. Selenophosphate Synthase, EC 2.7.9.3
   ATP + H2O + Selenide -> AMP + phosphate + Selenophosphate  (cytosol)
   Genes: G599_RS0110035

ROS detoxification
1. hydrogen peroxide reductase (thioredoxin), EC 1.11.1.7
   Hydrogen peroxide + Reduced thioredoxin -> 2 H2O + Oxidized thioredoxin  (cytosol)
   Genes: G599_RS0115350 or G599_RS0115730 or G599_RS0106075 or G599_RS0100630 or G599_RS0105265 or G599_RS0117305